iSFxv_1172 (pascalaldo/bigg_models_data): Citric Acid Cycle
Organism: an organism or community that the file does not name
12 reactions and 20 genes.

1. fumarate reductase
   Menaquinol 8 + Fumarate => Menaquinone 8 + Succinate  (cytosol)
   Genes: SFxv_4698 and SFxv_4699 and SFxv_4700 and SFxv_4701

2. succinyl-CoA synthetase (ADP-forming), EC 6.2.1.5
   Succinate + CoA + ATP <=> Phosphate + ADP + Succinyl-CoA  (cytosol)
   Genes: SFxv_0627 and SFxv_0626

3. fumarate reductase, EC 1.3.99.1
   Fumarate + 2-Demethylmenaquinol 8 => Succinate + 2-Demethylmenaquinone 8  (cytosol)
   Genes: SFxv_4698 and SFxv_4699 and SFxv_4700 and SFxv_4701

4. fumarase, EC 4.2.1.2
   H2O + Fumarate <=> L-Malate  (cytosol)
   Genes: SFxv_1832 or SFxv_1831

5. malate dehydrogenase, EC 1.1.1.299, 1.1.1.37
   L-Malate + NAD+ <=> Oxaloacetate + H+ + NADH  (cytosol)
   Genes: SFxv_3587

6. citrate synthase, EC 2.3.3.1, 2.3.3.16, 2.3.3.3
   H2O + Oxaloacetate + Acetyl-CoA => H+ + Citrate + CoA  (cytosol)
   Genes: SFxv_0636

7. aconitase (half-reaction A, Citrate hydro-lyase), EC 4.2.1.3
   Citrate <=> cis-Aconitate + H2O  (cytosol)
   Genes: SFxv_0121 or SFxv_1451

8. aconitase (half-reaction B, Isocitrate hydro-lyase), EC 4.2.1.3
   cis-Aconitate + H2O <=> Isocitrate  (cytosol)
   Genes: SFxv_0121 or SFxv_1451

9. isocitrate dehydrogenase (NADP), EC 1.1.1.42
   Isocitrate + NADP+ <=> 2-Oxoglutarate + CO2 + NADPH  (cytosol)
   Genes: SFxv_1316

10. 2-Oxogluterate dehydrogenase, EC 1.2.1.52, 1.2.4.2, 1.8.1.4
   2-Oxoglutarate + NAD+ + CoA => Succinyl-CoA + NADH + CO2  (cytosol)
   Genes: SFxv_0119 and SFxv_0629 and SFxv_0628

11. Citrate lyase, EC 4.1.3.6
   Citrate => Oxaloacetate + Acetate  (cytosol)
   Genes: (SFxv_0588 and SFxv_0589 and SFxv_0590) and SFxv_0587

12. malate oxidase, EC 1.1.5.4
   O2 + L-Malate <=> Hydrogen peroxide + Oxaloacetate  (cytosol)